AGORA 1.03 Enterococcus faecalis OG1RF, ATCC 47077: genome-scale metabolic model of Enterococcus faecalis OG1RF, ATCC 47077
AGORA reconstructs the metabolism of human gut microbes semi-automatically (Magnusdottir et al. 2017, PMID 27893703).

The model has 1174 reactions, 1001 metabolites and 738 genes. Metabolites by compartment: cytosol 858, extracellular space 143.

Subsystems (reactions, genes):
- Glycerophospholipid metabolism: 162, 22
- Exchange/demand reaction: 160, 117
- Transport, extracellular: 155, 172
- Fatty acid synthesis: 106, 7
- Nucleotide interconversion: 71, 33
- Cell wall biosynthesis: 58, 28
- Glycolysis/gluconeogenesis: 30, 36
- Pyrimidine synthesis: 25, 20
- Pentose phosphate pathway: 23, 18
- Folate metabolism: 19, 11
- Peptide metabolism: 18, 3
- Valine, leucine, and isoleucine metabolism: 17, 9
- Purine catabolism: 17, 15
- Pyruvate metabolism: 16, 22
- Arginine and proline metabolism: 14, 18
- Aminosugar metabolism: 13, 19
- Glycine, serine, alanine, and threonine metabolism: 13, 12
- Pyrimidine catabolism: 13, 9
- Vitamin B12 metabolism: 12, 1
- Methionine and cysteine metabolism: 12, 14
- Starch and sucrose metabolism: 12, 13
- NAD metabolism: 12, 9
- Purine synthesis: 11, 13
- Phenylalanine metabolism: 10, 9
- Fructose and mannose metabolism: 10, 9
- Inositol phosphate metabolism: 9, 6
- Ubiquinone and other terpenoid-quinone biosynthesis: 9, 7
- CoA synthesis: 8, 8
- Reactions with no subsystem: 8, 15
- Lysine metabolism: 7, 6
- Terpenoid backbone biosynthesis: 7, 6
- Heme synthesis: 7, 1
- Galactose metabolism: 7, 10
- Pentose and glucuronate interconversions: 6, 8
- Alanine and aspartate metabolism: 6, 10
- Citric acid cycle: 6, 7
- Vitamin B2 metabolism: 6, 7
- Glutamate metabolism: 6, 5
- Urea cycle: 5, 4
- Cholesterol metabolism: 5, 5
- Squalene and cholesterol synthesis: 5, 5
- Butanoate metabolism: 4, 3
- Nucleotide salvage pathway: 4, 4
- Glutathione metabolism: 4, 5
- Thiamine metabolism: 4, 6
- Vitamin B6 metabolism: 3, 3
- Fatty acid oxidation: 3, 5
- Plant polysaccharide degradation: 3, 0
- Propanoate metabolism: 3, 3
- Glyoxylate and dicarboxylate metabolism: 3, 2
- ROS detoxification: 3, 4
- Benzoate degradation: 2, 2
- Biotin metabolism: 2, 3
- Nucleotide sugar metabolism: 2, 2
- tRNA Charging: 2, 1
- Unassigned: 2, 5
- Tyrosine metabolism: 2, 1
- Aminobenzoate degradation: 1, 1
- Tryptophan metabolism: 1, 0
- Ascorbate and aldarate metabolism: 1, 1
- Tetrahydrobiopterin metabolism: 1, 1
- Miscellaneous: 1, 0
- Biosynthesis of siderophore group nonribosomal peptides: 1, 1
- Oxidative phosphorylation: 1, 1
- Lipoate metabolism: 1, 3
- Selenoamino acid metabolism: 1, 1
- Lipopolysaccharide biosynthesis: 1, 1
- Others: 1, 1
- Sulfur metabolism: 1, 2

Biomass reaction biomass205: 0.0079397 10-Formyltetrahydrofolate + 0.0079397 2-Demethylmenaquinone 8 + 0.0079397 5-Methyltetrahydrofolate + 0.0079397 acyl carrier protein + 0.0018061 Peptidoglycan polymer (n subunits) + 0.0079397 Adenosylcobalamin + 0.0018061 Anteisoheptadecanoyllipoteichoic acid (n=24), linked, unsubstituted + 0.0018061 Anteisoheptadecanoyllipoteichoic acid (n=24), linked, N-acetyl-D-glucosamine + 0.0018061 Anteisoheptadecanoyllipoteichoic acid (n=24), linked, D-alanine substituted + 0.0018061 Anteisoheptadecanoyllipoteichoic acid (n=24), linked, glucose substituted + 0.26756 L-alanine + 0.0079397 S-Adenosyl-L-methionine + 0.1934 L-argininium(1+) + 0.14833 L-asparagine + 0.14833 L-aspartate(1-) + 41.2914 ATP + 0.0079397 calcium(2+) + 0.0079397 Chloride + 0.0085871 cardiolipin (tetraoctadecanoyl, n-C18:0) + 0.0085871 cardiolipin (14-methyl-hexadecanoyl, anteiso-C17) + 0.0085871 cardiolipin (15-methyl-hexadecanoyl, iso-C17) + 0.0079397 Coenzyme A + 0.0079397 Co2+ + 0.026124 CTP + 0.0079397 Cu2+ + 0.056954 L-cysteine + 0.013437 dATP + 0.013437 dCTP + 0.013437 dGTP + DNA replication + 0.013437 dTTP + 0.0079397 Flavin adenine dinucleotide oxidized + 0.0079397 Fe2+ + 0.0079397 Fe3+ + 0.26101 L-glutamine + 0.26101 L-glutamate(1-) + 0.40933 Glycine + 0.0018061 glycerol teichoic acid (n=45), linked, unsubstituted + 0.0018061 glycerol teichoic acid (n=45), linked, D-ala substituted + 0.0018061 glycerol teichoic acid (n=45), linked, glucose substituted + 0.0079397 Reduced glutathione + 0.042403 GTP + 37.16 Water + 0.081948 L-histidine + 0.0018061 Isoheptadecanoyllipoteichoic acid (n=24), linked, unsubstituted + 0.0018061 Isoheptadecanoyllipoteichoic acid (n=24), linked, N-acetyl-D-glucosamine + 0.0018061 Isoheptadecanoyllipoteichoic acid (n=24), linked, D-alanine substituted + 0.0018061 Isoheptadecanoyllipoteichoic acid (n=24), linked, glucose substituted + 0.27043 L-isoleucine + 0.0079397 potassium + 0.34746 L-leucine + 0.3237 L-lysinium(1+) + 0.1135 L-methionine + 0.0079397 magnesium + 0.0079397 Mn2+ + 0.0079397 Menaquinone 8 + 0.0079397 Nicotinamide adenine dinucleotide + 0.0079397 Nicotinamide adenine dinucleotide phosphate + 0.0085871 phosphatidylethanolamine (dioctadecanoyl, n-C18:0) + 0.0085871 Phosphatidylethanolamine (14-methyl-hexadecanoyl, anteiso-C17) + 0.0085871 Phosphatidylethanolamine (15-methyl-hexadecanoyl, iso-C17) + 0.0085871 Phosphatidylglycerol (dioctadecanoyl, n-C18:0) + 0.0085871 Phosphatidylglycerol (14-methyl-hexadecanoyl, anteiso-C17) + 0.0085871 Phosphatidylglycerol (15-methyl-hexadecanoyl, iso-C17) + 0.17619 L-phenylalanine + 0.0079397 Protoheme + 0.16103 L-proline + Protein biosynthesis + 0.0079397 Putrescine + 0.0079397 Pyridoxal 5-phosphate + 0.0079397 Ubiquinone-8 + 0.0079397 Riboflavin + RNA transcription + 0.21675 L-serine + 0.0079397 Siroheme + 0.0079397 sulfate + 0.0079397 Spermidine + 0.0018061 Stearoyllipoteichoic acid (n=24), linked, unsubstituted + 0.0018061 Stearoyllipoteichoic acid (n=24), linked, N-acetyl-D-glucosamine + 0.0018061 Stearoyllipoteichoic acid (n=24), linked, D-alanine substituted + 0.0018061 Stearoyllipoteichoic acid (n=24), linked, glucose substituted + 0.0018061 minor teichoic acid (acetylgalactosamine glucose phosphate, n=30) + 0.0079397 5,6,7,8-Tetrahydrofolate + 0.0079397 Thiamine diphosphate + 0.18684 L-threonine + 0.054496 L-tryptophan + 0.11104 L-tyrosine + 0.0018061 Undecaprenyl diphosphate + 0.028225 UTP + 0.30772 L-valine + 0.0079397 Zinc => 0.0072242 Peptidoglycan polymer (n-1 subunits) + 41.257 ADP + 0.0079397 apoprotein + Produced biomass + 0.0079397 Cobinamide + 0.0079397 5,6-Dimethylbenzimidazole + 41.257 proton + 41.2491 hydrogenphosphate + 0.18489 Diphosphate